Purine synthesis in Streptococcus agalactiae GB00955
Subsystem of AGORA2 Streptococcus agalactiae GB00955, a genome-scale metabolic model of Streptococcus agalactiae GB00955, version 2.01. It holds 11 reactions and 11 genes.

1. adenylsuccinate lyase (ADSL1r), EC 4.3.2.2
   N6-(1,2-Dicarboxyethyl)-AMP ⇌ AMP + Fumarate  (cytosol)
   Genes: (SAG0369_RS114005 or WP_000572887.1) or (SAG0369_RS114005 or WP_000572887.1)

2. adenylosuccinate lyase (ADSL2r), EC 4.3.2.2
   (S)-2-[5-Amino-1-(5-phospho-D-ribosyl)imidazole-4-carboxamido]succinate ⇌ 5-Amino-1-(5-Phospho-D-ribosyl)imidazole-4-carboxamide + Fumarate  (cytosol)
   Genes: (WP_000572887.1 or SAG0369_RS114005) or (WP_000572887.1 or SAG0369_RS114005)

3. Phosphoribosylaminoimidazolecarboxamide Formyltransferase (AICART), EC 2.1.2.3
   10-Formyltetrahydrofolate + 5-Amino-1-(5-Phospho-D-ribosyl)imidazole-4-carboxamide ⇌ 5-Formamido-1-(5-phospho-D-ribosyl)imidazole-4-carboxamide + 5,6,7,8-Tetrahydrofolate  (cytosol)
   Genes: 1154960.3.1426_12.peg

4. IMP Cyclohydrolase (IMPC), EC 2.1.2.3, 3.5.4.10
   Water + IMP ⇌ 5-Formamido-1-(5-phospho-D-ribosyl)imidazole-4-carboxamide  (cytosol)
   Genes: 1154960.3.1426_12.peg

5. Glutamine Phosphoribosyldiphosphate Amidotransferase (GLUPRT), EC 2.4.2.14
   L-glutamine + Water + 5-Phospho-alpha-D-ribose 1-diphosphate → L-glutamate + Diphosphate + 5-Phospho-beta-D-ribosylamine  (cytosol)
   Genes: 1154960.3.1430.peg

6. phosphoribosylglycinamide synthetase (PRAGS), EC 6.3.4.13
   ATP + Glycine + 5-Phospho-beta-D-ribosylamine → ADP + N1-(5-Phospho-D-ribosyl)glycinamide + proton + hydrogenphosphate  (cytosol)
   Genes: 1154960.3.1413.peg

7. phosphoribosylglycinamide formyltransferase, irreversible (GARFTi), EC 2.1.2.2
   10-Formyltetrahydrofolate + N1-(5-Phospho-D-ribosyl)glycinamide → N2-Formyl-N1-(5-phospho-D-ribosyl)glycinamide + proton + 5,6,7,8-Tetrahydrofolate  (cytosol)
   Genes: 1154960.3.1428_3.peg

8. Phosphoribosylformylglycinamidine Synthase (PRFGS), EC 6.3.5.3
   ATP + N2-Formyl-N1-(5-phospho-D-ribosyl)glycinamide + L-glutamine + Water → ADP + 2-(Formamido)-N1-(5-phospho-D-ribosyl)acetamidine + L-glutamate + proton + hydrogenphosphate  (cytosol)
   Genes: 1154960.3.1431_5_6.peg or 1154960.3.1431_5_6.peg

9. phosphoribosylaminoimidazole synthase (PRAIS), EC 6.3.3.1
   ATP + 2-(Formamido)-N1-(5-phospho-D-ribosyl)acetamidine → ADP + 5-amino-1-(5-phospho-D-ribosyl)imidazole + 2 proton + hydrogenphosphate  (cytosol)
   Genes: 1154960.3.1429_8.peg

10. Phosphoribosylaminoimidazole carboxylase (AIRC4), EC 4.1.1.21
   5-amino-1-(5-phospho-D-ribosyl)imidazole + ATP + Bicarbonate → 5-amino-1-(5-phospho-D-ribosyl)imidazole-4-carboxylate + ADP + proton + hydrogenphosphate  (cytosol)
   Genes: 1154960.3.1411_9.peg or 1154960.3.1412_22.peg

11. phosphoribosylaminoimidazolesuccinocarboxamide synthase (PRASCSi), EC 6.3.2.6
   5-amino-1-(5-phospho-D-ribosyl)imidazole-4-carboxylate + L-aspartate + ATP → (S)-2-[5-Amino-1-(5-phospho-D-ribosyl)imidazole-4-carboxamido]succinate + ADP + proton + hydrogenphosphate  (cytosol)
   Genes: 1154960.3.1432_10.peg

Genes: SAG0369_RS114005, WP_000572887.1, 1154960.3.1426_12.peg, 1154960.3.1411_9.peg, 1154960.3.1412_22.peg, 1154960.3.1428_3.peg, 1154960.3.1430.peg, 1154960.3.1413.peg, 1154960.3.1429_8.peg, 1154960.3.1432_10.peg, 1154960.3.1431_5_6.peg